Selenocompound metabolism in Mycoplasmoides pneumoniae 54524
Subsystem of 1263757.3 (emmamglass/Bacterial_Pathogens_GENRE_Database), a genome-scale metabolic model of Mycoplasmoides pneumoniae 54524. It holds 5 reactions and 8 genes.
The model file names no subsystems; reactions are grouped by the subsystem or pathway that their identifiers have in BiGG, VMH, KEGG or MetaCyc, so a group may be only a fragment of its pathway.
Gene identifiers with a prefix, such as alus:STSP2_01044, appear to be sequence matches in KEGG and can belong to other species.

reaction | equation | compartment | EC | gene rule | PMID
ATP:selenate adenylyltransferase | Selenate + ATP <-> PPi + Adenylylselenate | cytosol | 2.7.7.4 | alus:STSP2_01044 or bsym:CIT39_26695 or noa:BKM31_10935 or ppse:BN5_3491 | -
Selenomethionine:tRNAMet ligase (AMP-forming) | Selenomethionine + ATP + 2 H+ + tRNA(Met) <-> Selenomethionyl-tRNA(Met) + PPi + AMP | cytosol | 6.1.1.10 | mpn:MPN023 | -
CHLREDRAFT_179884 aminotransferase-like protein [SP:A8JGE3_CHLRE] | Selenocysteine + AH2 <-> L-Alanine + Selenide + A | cytosol | 4.4.1.16 | mpn:MPN487 | -
Hydrogen selenide:NADP+ oxidoreductase | Selenite + 3 NADPH + 4 H+ <-> 3 H2O + 3 NADP + Selenide | cytosol | 1.8.1.-, 1.8.1.9 | mpn:MPN240 or mkn:MKAN_27165 | -
methaneselenol:NADP+ oxidoreductase | Methylselenic acid + 2 NADPH + 3 H+ <-> Methaneselenol + 2 H2O + 2 NADP | cytosol | 1.8.1.9 | mpn:MPN240 or mkn:MKAN_27165 | -